A KEGG organism pathway
Organism: Salmonella enterica subsp. enterica serovar Enteritidis EC20090531 (Prokaryotes > Bacteria > Enterobacteria > Salmonella)
Genes are placed on KEGG's reference pathway by orthology. The organism may not use every step.

Interactions and regulation (reference wiring, genes placed by orthology)
* AU40_05215 [ompF] activates beta-Lactam antibiotics.
* beta-Lactam antibiotics inhibits mrcA, AU40_03430 [mrdA]/AU40_06365 [mrdA], AU40_00720 [ftsI]/AU40_06960 [ftsI] and the complex of AU40_02565 [acrB] + AU40_02570 [acrA] + AU40_17360 [tolC]/AU40_01900 [oprM]/AU40_12255 [oprM].
* beta-Lactam antibiotics indirectly activates ampG and oppB group (oppB, oppD, AU40_07485 [oppA], AU40_07860 [oppA], AU40_07495 [oppC], AU40_07505 [oppF]).
* oppB group indirectly activates AU40_10650 [nagZ].
* ampG indirectly activates AU40_10650 [nagZ].
* AU40_12745 [ompC] activates beta-Lactam antibiotics.
* AU40_20460 [bla2] inhibits beta-Lactam antibiotics.

Genes
* AU40_05215: porin [K09476]
* AU40_12745: hypothetical protein [K09475]
* ampG (AU40_02410): AmpG family muropeptide MFS transporter [K08218]
* AU40_10650: beta-hexosaminidase [K01207; EC 3.2.1.52]
* AU40_07485: oligopeptide ABC transporter substrate-binding protein OppA [K15580]
* AU40_07860: oligopeptide ABC transporter substrate-binding protein OppA [K15580]
* oppB (AU40_07490): oligopeptide transporter permease [K15581]
* AU40_07495: peptide ABC transporter permease [K15582]
* oppD (AU40_07500): oligopeptide transporter ATP-binding component [K15583]
* AU40_07505: peptide ABC transporter ATP-binding protein [K10823]
* AU40_01705: RNA ligase RtcB family protein [K18148]
* AU40_02570: efflux transporter periplasmic adaptor subunit [K03585]
* AU40_02565: multidrug transporter [K18138]
* AU40_01900: multidrug transporter [K18139]
* AU40_12255: multidrug transporter permease [K18139]
* AU40_17360: hypothetical protein [K12340]
* mrcA (AU40_19085): carboxypeptidase/penicillin-binding protein 1A [K05366; EC 2.4.99.28, 3.4.16.4]
* AU40_03430: penicillin-binding protein 2 [K05515; EC 3.4.16.4]
* AU40_06365: penicillin-binding protein 2 [K05515; EC 3.4.16.4]
* AU40_00720: cell division protein FtsI [K03587; EC 3.4.16.4]
* AU40_06960: peptidoglycan synthase [K03587; EC 3.4.16.4]
* AU40_20460: MBL fold protein [K17837; EC 3.5.2.6]

The pathway described above: beta-Lactam resistance - Salmonella enterica subsp. enterica serovar Enteritidis EC20090531
KEGG pathway senq01501
Class: Human Diseases > Drug resistance: antimicrobial
